Pantothenate and CoA biosynthesis in an organism or community that the file does not name
Subsystem of allOutput (diCenzo-GC/Rhizobium_review_article), a genome-scale metabolic model of an organism or community that the file does not name. It holds 8 reactions and 7 genes.
The model file names no subsystems; reactions are grouped by the subsystem or pathway that their identifiers have in BiGG, VMH, KEGG or MetaCyc, so a group may be only a fragment of its pathway.

1. 2,3-Dihydroxy-3-methylbutanoate hydro-lyase (rxn00898), EC 4.2.1.9
   2,3-Dihydroxy-isovalerate → H2O + 3-Methyl-2-oxobutanoate  (cytosol)
   Genes: smc04045
   Note: PROTEIN_ASSOCIATION:IlvD2;KEGG_RID:R04441;PROTEIN_CLASS:4.2.1.9;SUPPORT_LEVEL:Experimental;REFERENCES:de las Nieves Peltzer et al 2008; This study

2. 3-methyl-2-oxobutanoate hydroxymethyltransferase (rxn00912), EC 2.1.2.11
   H2O + 3-Methyl-2-oxobutanoate + 5-10-Methylenetetrahydrofolate ⇌ Tetrahydrofolate + 2-Dehydropantoate  (cytosol)
   Genes: smc01881
   Note: PROTEIN_ASSOCIATION:PanB;KEGG_RID:R01226;PROTEIN_CLASS:2.1.2.11;SUPPORT_LEVEL:Experimental;REFERENCES:This study

3. 2-ketopantoic acid reductase (rxn01790), EC 1.1.1.169
   NADP + Pantoate ⇌ NADPH + H+ + 2-Dehydropantoate  (cytosol)
   Genes: smc04346
   Note: PROTEIN_ASSOCIATION:IlvC;KEGG_RID:R02472;PROTEIN_CLASS:1.1.1.169;SUPPORT_LEVEL:Predicted;REFERENCES:;In some organisms, like C. glutamicum (Merkamm et al 2003), this reaction is only catalyzed by IlvC.  As there does not appear to be a PanE enzyme encoded by S. meliloti, we predicted IlvC has this activity in S. meliloti.  However, our data is unconsistent with this hypothesis (Figure S14), and therefore the gene encoding the enzyme catalyzing this reaction remains unknown.

4. Type I pantothenate kinase (rxn12510), EC 2.7.1.33
   ATP + PAN ⇌ ADP + 4-phosphopantothenate  (cytosol)
   Genes: smc02567
   Note: PROTEIN_ASSOCIATION:CoaA;KEGG_RID:R03018;PROTEIN_CLASS:2.7.1.33;SUPPORT_LEVEL:Experimental;REFERENCES:This study

5. phosphopantothenate-cysteine ligase (rxn09177), EC 6.3.2.5
   CTP + L-Cysteine + 4-phosphopantothenate → PPi + CMP + (R)-4'-Phosphopantothenoyl-L-cysteine  (cytosol)
   Genes: smc01161
   Note: PROTEIN_ASSOCIATION:Dfp;KEGG_RID:R04231;PROTEIN_CLASS:6.3.2.5;SUPPORT_LEVEL:Experimental;REFERENCES:This study

6. Phosphopantothenoylcysteine decarboxylase (rxn02341), EC 4.1.1.36
   H+ + (R)-4'-Phosphopantothenoyl-L-cysteine → CO2 + Phosphopantetheine  (cytosol)
   Genes: smc01161
   Note: PROTEIN_ASSOCIATION:Dfp;KEGG_RID:R03269;PROTEIN_CLASS:4.1.1.36;SUPPORT_LEVEL:Experimental;REFERENCES:This study

7. Pantetheine-phosphate adenylyltransferase (rxn02175), EC 2.7.7.3
   ATP + Phosphopantetheine ⇌ PPi + Dephospho-CoA  (cytosol)
   Genes: smc01209
   Note: PROTEIN_ASSOCIATION:CoaD;KEGG_RID:R03035;PROTEIN_CLASS:2.7.7.3;SUPPORT_LEVEL:Experimental;REFERENCES:This study

8. Dephospho-CoA kinase (rxn00100), EC 2.7.1.24
   ATP + Dephospho-CoA → ADP + CoA  (cytosol)
   Genes: smc02790
   Note: PROTEIN_ASSOCIATION:CoaE;KEGG_RID:R00130;PROTEIN_CLASS:2.7.1.24;SUPPORT_LEVEL:Experimental;REFERENCES:This study